Cardiolipin Biosynthesis CL(16:1(9Z)/14:0/18:4(6Z,9Z,12Z,15Z)/20:5(5Z,8Z,11Z,14Z,17Z)) (SMP0209432)

Organism: Homo sapiens
Category: Metabolite Pathway / Metabolic

Description
Cardiolipin (CL) is an important component of the inner mitochondrial membrane where it constitutes about 20% of the total lipid composition. It is essential for the optimal function of numerous enzymes that are involved in mitochondrial energy metabolism (Wikipedia). Cardiolipin biosynthesis occurs mainly in the mitochondria, but there also exists an alternative synthesis route for CDP-diacylglycerol that takes place in the endoplasmic reticulum. This second route may supplement this pathway. All membrane-localized enzymes are coloured dark green in the image. First, dihydroxyacetone phosphate (or glycerone phosphate) from glycolysis is used by the cytosolic enzyme glycerol-3-phosphate dehydrogenase [NAD(+)] to synthesize sn-glycerol 3-phosphate. Second, the mitochondrial outer membrane enzyme glycerol-3-phosphate acyltransferase esterifies an acyl-group to the sn-1 position of sn-glycerol 3-phosphate to form 1-acyl-sn-glycerol 3-phosphate (lysophosphatidic acid or LPA). Third, the enzyme 1-acyl-sn-glycerol-3-phosphate acyltransferase converts LPA into phosphatidic acid (PA or 1,2-diacyl-sn-glycerol 3-phosphate) by esterifying an acyl-group to the sn-2 position of the glycerol backbone. PA is then transferred to the inner mitochondrial membrane to continue cardiolipin synthesis. Fourth, magnesium-dependent phosphatidate cytidylyltransferase catalyzes the conversion of PA into CDP-diacylglycerol. Fifth, CDP-diacylglycerol--glycerol-3-phosphate 3-phosphatidyltransferase synthesizes phosphatidylglycerophosphate (PGP). Sixth, phosphatidylglycerophosphatase and protein-tyrosine phosphatase dephosphorylates PGP to form phosphatidylglycerol (PG). Last, cardiolipin synthase catalyzes the synthesis of cardiolipin by transferring a phosphatidyl group from a second CDP-diacylglycerol to PG. It requires a divalent metal cation cofactor.

Proteins
Glycerol-3-phosphate dehydrogenase [NAD(+)], cytoplasmic (GPD1, P21695); 1-Acyl-sn-glycerol-3-phosphate acyltransferase epsilon (AGPAT5, Q9NUQ2); Phosphatidate cytidylyltransferase 2 (CDS2, O95674); CDP-diacylglycerol--glycerol-3-phosphate 3-phosphatidyltransferase, mitochondrial (PGS1, Q32NB8); Phosphatidylglycerophosphatase and protein-tyrosine phosphatase 1 (PTPMT1, Q8WUK0); Cardiolipin synthase (CRLS1, Q9UJA2); Glycerol-3-phosphate acyltransferase

Genes in the diagram
GPAM

Metabolites
CDP-DG(16:1(9Z)/14:0); Coenzyme A; Cytidine monophosphate; Cytidine triphosphate; Dihydroxyacetone phosphate; Glycerol 3-phosphate; Hydrogen Ion; LysoPA(16:1(9Z)/0:0); NAD; NADH; PA(16:1(9Z)/14:0); PG(16:0/16:0); PGP(16:1(9Z)/14:0); Phosphate; Pyrophosphate; Tetradecanoyl-CoA ; Water

Reactions among these elements
1. Dihydroxyacetone phosphate + NADH => Glycerol 3-phosphate + NAD; catalysed by Glycerol-3-phosphate dehydrogenase [NAD(+)], cytoplasmic (GPD1)

References
PMID 16678169, PMID 21173190, PMID 22409430, PMID 16460752, PMID 24549054, PMID 7772607, PMID 14702039, PMID 17974005